Aminobacterium_colombiense_DSM_12261_SEED_model (Waschina/gapseqEval): Geraniol degradation
Organism: Aminobacterium colombiense DSM 12261
3 reactions and 1 gene.
The model file names no subsystems; reactions are grouped by the subsystem or pathway that their identifiers have in BiGG, VMH, KEGG or MetaCyc, so a group may be only a fragment of its pathway.

reaction | equation | compartment | EC | gene rule | PMID
rxn07875 | H2O + NAD + Geranial <-> NADH + 2 H+ + Geranic acid | cytosol_0 | 1.2.1.-, 1.2.1.86 | fig|572547.3.peg.10 | -
rxn07876 | H2O + NAD + (R)-(+)-Citronellal <-> NADH + 2 H+ + Citronellate | cytosol_0 | 1.2.1.- | fig|572547.3.peg.10 | -
rxn07885 | H2O + NAD + (S)-(-)-Citronellal <-> NADH + 2 H+ + Citronellate | cytosol_0 | 1.2.1.- | fig|572547.3.peg.10 | -